Riboflavin metabolism in Metamycoplasma hominis ATCC 23114
Subsystem of KBase model GCF_000085865.1, a genome-scale metabolic model of Metamycoplasma hominis ATCC 23114. It holds 9 reactions and 1 gene.
The model file names no subsystems; reactions are grouped by the subsystem or pathway that their identifiers have in BiGG, VMH, KEGG or MetaCyc, so a group may be only a fragment of its pathway.

1. GTP 7,8-8,9-dihydrolase (diphosphate-forming) (rxn00300_c0), EC 3.5.4.25
   3 H2O + GTP -> PPi + Formate + 3 H+ + 2,5-Diamino-6-(5'-phosphoribosylamino)-4-pyrimidineone  (cytosol)

2. 2,5-Diamino-6-hydroxy-4-(5-phosphoribosylamino)-pyrimidine 2-aminohydrolase (rxn02475_c0), EC 3.5.4.26
   H2O + H+ + 2,5-Diamino-6-(5'-phosphoribosylamino)-4-pyrimidineone -> NH3 + 5-Amino-6--5-phosphoribosylaminouracil  (cytosol)

3. 5-amino-6-(5-phosphoribitylamino)uracil:NADP+ 1'-oxidoreductase (rxn02474_c0), EC 1.1.1.193
   NADPH + H+ + 5-Amino-6--5-phosphoribosylaminouracil -> NADP + 5-Amino-6--5-phosphoribitylaminouracil  (cytosol)

4. pyrimidine phosphatase (rxn05039_c0), EC 3.1.3.-, 3.1.3.104
   H2O + 5-Amino-6--5-phosphoribitylaminouracil -> Phosphate + 4--1-D-Ribitylamino-5-aminouracil  (cytosol)

5. 5-amino-6-(D-ribitylamino)uracil butanedionetransferase (rxn03080_c0), EC 2.5.1.78
   4--1-D-Ribitylamino-5-aminouracil + 3-4-dihydroxy-2-butanone4-phosphate -> 2 H2O + Phosphate + H+ + 6-7-Dimethyl-8--1-D-ribityllumazine  (cytosol)

6. 6,7-Dimethyl-8-(1-D-ribityl)lumazine:6,7-dimethyl-8-(1-D-ribityl)lumazine 2,3-butanediyltransferase (rxn00048_c0), EC 2.5.1.9
   H+ + 2 6-7-Dimethyl-8--1-D-ribityllumazine -> Riboflavin + 4--1-D-Ribitylamino-5-aminouracil  (cytosol)

7. ATP:riboflavin 5'-phosphotransferase (rxn00392_c0), EC 2.7.1.26
   ATP + Riboflavin <-> ADP + FMN + H+  (cytosol)
   Genes: MHO_RS01365

8. ATP:FMN adenylyltransferase (rxn00122_c0), EC 2.7.7.2
   ATP + FMN -> PPi + FAD  (cytosol)
   Genes: MHO_RS01365

9. D-ribulose 5-phosphate formate-lyase (L-3,4-dihydroxybutan-2-one 4-phosphate-forming) (rxn05040_c0), EC 4.1.99.12
   D-Ribulose5-phosphate -> Formate + H+ + 3-4-dihydroxy-2-butanone4-phosphate  (cytosol)